Amino sugar and nucleotide sugar metabolism in Plasmodium falciparum 3D7
Subsystem of ipfasbml (Nexia23/Plasmodium_abs_FBA), a genome-scale metabolic model of Plasmodium falciparum 3D7. It holds 25 reactions and 12 genes.

1. NADH:ferricytochrome-b5 oxidoreductase (R00100_c), EC 1.6.2.2
   NADH + 2 Ferricytochrome b5 => NAD+ + H+ + 2 Ferrocytochrome b5  (cytoplasm)
   Genes: PF3D7_1367500

2. ATP:D-fructose 6-phosphotransferase (R00867_c), EC 2.7.1.1, 2.7.1.4
   ATP + D-Fructose <=> ADP + D-Fructose 6-phosphate  (cytoplasm)
   Genes: HK [PF3D7_0624000]

3. D-glucosamine-6-phosphate aminohydrolase (ketol isomerizing); (R00765_c), EC 3.5.99.6
   H2O + D-Glucosamine 6-phosphate <=> NH3 + D-Fructose 6-phosphate  (cytoplasm)
   Genes: SIR2A [PF3D7_1328800]

4. CTP:D-fructose-6-phosphate 1-phosphotransferase (R00767_c), EC 2.7.1.11
   CTP + D-Fructose 6-phosphate => CDP + D-Fructose 1,6-bisphosphate  (cytoplasm)
   Genes: PFK9 [PF3D7_0915400]

5. UTP:D-fructose-6-phosphate 1-phosphotransferase (R00769_c), EC 2.7.1.11
   UTP + D-Fructose 6-phosphate => UDP + D-Fructose 1,6-bisphosphate  (cytoplasm)
   Genes: PFK9 [PF3D7_0915400]

6. ITP:D-fructose-6-phosphate 1-phosphotransferase (R00770_c), EC 2.7.1.11
   ITP + D-Fructose 6-phosphate => IDP + D-Fructose 1,6-bisphosphate  (cytoplasm)
   Genes: PFK9 [PF3D7_0915400]

7. D-mannose-6-phosphate aldose-ketose-isomerase (R00772_c), EC 5.3.1.8
   D-Mannose 6-phosphate <=> D-Fructose 6-phosphate  (cytoplasm)
   Genes: putative_PF3D7_0801800

8. ATP:D-mannose 6-phosphotransferase (R01326_c), EC 2.7.1.1, 2.7.1.7
   ATP + D-Mannose <=> ADP + D-Mannose 6-phosphate  (cytoplasm)
   Genes: HK [PF3D7_0624000]

9. D-mannose 6-phosphate 1,6-phosphomutase (R01818_c), EC 5.4.2.8
   D-Mannose 6-phosphate <=> D-Mannose 1-phosphate  (cytoplasm)

10. GTP:alpha-D-mannose-1-phosphate guanylyltransferase (R00885_c), EC 2.7.7.13
   GTP + D-Mannose 1-phosphate <=> Diphosphate + GDP-mannose  (cytoplasm)
   Genes: PF3D7_1420900

11. GDP-mannose 4,6-hydro-lyase (GDP-4-dehydro-6-deoxy-D-mannose-forming) (R00888_c), EC 4.2.1.47
   GDP-mannose <=> H2O + GDP-4-dehydro-6-deoxy-D-mannose  (cytoplasm)
   Genes: GMD [PF3D7_0813800]

12. GDP-L-fucose:NADP+ 4-oxidoreductase (3,5-epimerizing) (R05692_c), EC 1.1.1.271
   NADP+ + GDP-L-fucose <=> NADPH + H+ + GDP-4-dehydro-6-deoxy-D-mannose  (cytoplasm)
   Genes: FS [PF3D7_1014000]

13. ATP:D-glucosamine 6-phosphotransferase (R01961_c), EC 2.7.1.1, 2.7.1.8
   ATP + D-Glucosamine <=> ADP + D-Glucosamine 6-phosphate  (cytoplasm)
   Genes: HK [PF3D7_0624000]

14. acetyl-CoA:D-glucosamine-6-phosphate N-acetyltransferase (R02058_c), EC 2.3.1.4
   Acetyl-CoA + D-Glucosamine 6-phosphate <=> CoA + H+ + N-Acetyl-D-glucosamine 6-phosphate  (cytoplasm)

15. N-Acetyl-D-glucosamine 1-phosphate 1,6-phosphomutase (R08193_c), EC 5.4.2.3
   N-Acetyl-D-glucosamine 6-phosphate <=> N-Acetyl-alpha-D-glucosamine 1-phosphate  (cytoplasm)
   Genes: PAGM [PF3D7_1130000]

16. UTP:N-acetyl-alpha-D-glucosamine-1-phosphate uridylyltransferase (R00416_c), EC 2.7.7.23
   UTP + N-Acetyl-alpha-D-glucosamine 1-phosphate <=> Diphosphate + UDP-N-acetyl-D-glucosamine  (cytoplasm)
   Genes: PF3D7_1343600

17. D-Fructose 1-phosphate D-glyceraldehyde-3-phosphate-lyase (R02568_c), EC 4.1.2.13
   D-Fructose 1-phosphate <=> Glycerone phosphate + D-Glyceraldehyde  (cytoplasm)
   Genes: FBPA [PF3D7_1444800]

18. UTP:beta-L-arabinose-1-phosphate uridylyltransferase (R03077_c), EC 2.7.7.64
   UTP + beta-L-Arabinose 1-phosphate <=> Diphosphate + UDP-L-arabinose  (cytoplasm)
   Genes: PF3D7_0517500

19. UTP:monosaccharide-1-phosphate uridylyltransferase (R08845_c), EC 2.7.7.64
   UTP + alpha-D-Aldose 1-phosphate <=> Diphosphate + UDP-sugar  (cytoplasm)
   Genes: PF3D7_0517500

20. ATP:D-tagatose-6-phosphate 1-phosphotransferase (R03236_c), EC 2.7.1.11, 2.7.1.56, 2.7.1.144
   ATP + D-Tagatose 6-phosphate => ADP + D-Tagatose 1,6-bisphosphate  (cytoplasm)
   Genes: PFK9 [PF3D7_0915400]

21. CTP:D-tagatose 6-phosphate 1-phosphotransferase (R03237_c), EC 2.7.1.11
   CTP + D-Tagatose 6-phosphate => CDP + D-Tagatose 1,6-bisphosphate  (cytoplasm)
   Genes: PFK9 [PF3D7_0915400]

22. UTP:D-tagatose 6-phosphate 1-phosphotransferase (R03238_c), EC 2.7.1.11
   UTP + D-Tagatose 6-phosphate => UDP + D-Tagatose 1,6-bisphosphate  (cytoplasm)
   Genes: PFK9 [PF3D7_0915400]

23. ITP:D-tagatose 6-phosphate 1-phosphotransferase (R03239_c), EC 2.7.1.11
   ITP + D-Tagatose 6-phosphate => IDP + D-Tagatose 1,6-bisphosphate  (cytoplasm)
   Genes: PFK9 [PF3D7_0915400]

24. UTP:alpha-D-glucose-1-phosphate uridylyltransferase (R00289_c), EC 2.7.7.9, 2.7.7.64
   UTP + D-Glucose 1-phosphate <=> Diphosphate + UDP-glucose  (cytoplasm)

25. UDP-glucose 4-epimerase (R00291_c), EC 5.1.3.2
   UDP-glucose <=> UDP-D-galactose  (cytoplasm)